One subsystem of 2702.509 (emmamglass/bacterialvaginosis_interactions), a genome-scale metabolic model of Gardnerella vaginalis: 3 reactions and 2 genes.
The model file names no subsystems; reactions are grouped by the subsystem or pathway that their identifiers have in BiGG, VMH, KEGG or MetaCyc, so a group may be only a fragment of its pathway.
Identifiers like gvh:HMPREF9231_0348 are KEGG genes, often of other species, which seem to stand in for this genome's matching genes.

1. Cytosol Aminopeptidase, EC 3.4.11.1, 3.4.11.2, 3.4.11.23
   R-S-Cysteinylglycine + H2O <=> R-S-Alanine + Glycine  (cytosol)
   Genes: gvh:HMPREF9231_0348

2. L-cysteinylglycine dipeptidase, EC 3.4.11.1, 3.4.11.2, 3.4.11.23
   Cys-Gly + H2O <=> Glycine + L-Cysteine  (cytosol)
   Genes: gvh:HMPREF9231_0348

3. S-adenosylmethioninamine:cadaverine 3-aminopropyltransferase, EC 2.5.1.16
   Cadaverine + S-Adenosylmethioninamine <=> Aminopropylcadaverine + H+ + 5-Methylthioadenosine  (cytosol)
   Genes: dat:HRM2_06250

Subsystem: Glutathione metabolism